Cardiolipin Biosynthesis CL(18:1(9Z)/20:4(5Z,8Z,11Z,14Z)/18:0/20:5(5Z,8Z,11Z,14Z,17Z)) (PW298653)

Organism: Mus musculus
Category: Metabolic
Propagated by homology from PW217282

Summary
Cardiolipin (CL) is an important component of the inner mitochondrial membrane where it constitutes about 20% of the total lipid composition. It is essential for the optimal function of numerous enzymes that are involved in mitochondrial energy metabolism (Wikipedia). Cardiolipin biosynthesis occurs mainly in the mitochondria, but there also exists an alternative synthesis route for CDP-diacylglycerol that takes place in the endoplasmic reticulum. This second route may supplement this pathway. All membrane-localized enzymes are coloured dark green in the image. First, dihydroxyacetone phosphate (or glycerone phosphate) from glycolysis is used by the cytosolic enzyme glycerol-3-phosphate dehydrogenase [NAD(+)] to synthesize sn-glycerol 3-phosphate. Second, the mitochondrial outer membrane enzyme glycerol-3-phosphate acyltransferase esterifies an acyl-group to the sn-1 position of sn-glycerol 3-phosphate to form 1-acyl-sn-glycerol 3-phosphate (lysophosphatidic acid or LPA). Third, the enzyme 1-acyl-sn-glycerol-3-phosphate acyltransferase converts LPA into phosphatidic acid (PA or 1,2-diacyl-sn-glycerol 3-phosphate) by esterifying an acyl-group to the sn-2 position of the glycerol backbone. PA is then transferred to the inner mitochondrial membrane to continue cardiolipin synthesis. Fourth, magnesium-dependent phosphatidate cytidylyltransferase catalyzes the conversion of PA into CDP-diacylglycerol. Fifth, CDP-diacylglycerol--glycerol-3-phosphate 3-phosphatidyltransferase synthesizes phosphatidylglycerophosphate (PGP). Sixth, phosphatidylglycerophosphatase and protein-tyrosine phosphatase dephosphorylates PGP to form phosphatidylglycerol (PG). Last, cardiolipin synthase catalyzes the synthesis of cardiolipin by transferring a phosphatidyl group from a second CDP-diacylglycerol to PG. It requires a divalent metal cation cofactor.

Proteins
Glycerol-3-phosphate dehydrogenase [NAD(+)], cytoplasmic (Gpd1, P13707); Glycerol-3-phosphate dehydrogenase [NAD(+)], cytoplasmic (Gpd1, Q5DTS5); 1-Acyl-sn-glycerol-3-phosphate acyltransferase epsilon (Agpat5, Q9D1E8); 1-acyl-sn-glycerol-3-phosphate acyltransferase epsilon (Agpat5, Q8CGN6); Phosphatidate cytidylyltransferase 2 (Cds2, Q99L43); Phosphatidate cytidylyltransferase 2 (Cds2, Q6NSU1); CDP-diacylglycerol--glycerol-3-phosphate 3-phosphatidyltransferase, mitochondrial (Pgs1, Q8BHF7); CDP-diacylglycerol--glycerol-3-phosphate 3-phosphatidyltransferase, mitochondrial (Pgs1, Q8R4R7); Phosphatidylglycerophosphatase and protein-tyrosine phosphatase 1 (Ptpmt1, Q66GT5); Phosphatidylglycerophosphatase and protein-tyrosine phosphatase 1 (Ptpmt1, Q9D622); Glycerol-3-phosphate acyltransferase; Cardiolipin synthase

Genes in the diagram
Gpam, Crls1

Metabolites
Arachidonyl-CoA; CDP-DG(18:0/20:5(5Z,8Z,11Z,14Z,17Z)); CDP-DG(18:1(9Z)/20:4(5Z,8Z,11Z,14Z)); Coenzyme A; Cytidine monophosphate; Cytidine triphosphate; Dihydroxyacetone phosphate; Glycerol 3-phosphate; Hydrogen Ion; LysoPA(18:1(9Z)/0:0); NAD; NADH; Oleoyl-CoA; PA(18:1(9Z)/20:4(5Z,8Z,11Z,14Z)); PG(16:0/16:0); PGP(18:1(9Z)/20:4(5Z,8Z,11Z,14Z)); Phosphate; Pyrophosphate; Water

Reactions among these elements
1. Dihydroxyacetone phosphate + NADH => Glycerol 3-phosphate + NAD; catalysed by Glycerol-3-phosphate dehydrogenase [NAD(+)], cytoplasmic (Gpd1)
2. Oleoyl-CoA + Glycerol 3-phosphate => Coenzyme A + LysoPA(18:1(9Z)/0:0); catalysed by Glycerol-3-phosphate acyltransferase (Gpam), glycerol-3-phosphate acyltransferase
3. LysoPA(18:1(9Z)/0:0) + Arachidonyl-CoA => PA(18:1(9Z)/20:4(5Z,8Z,11Z,14Z)) + Coenzyme A; catalysed by 1-Acyl-sn-glycerol-3-phosphate acyltransferase epsilon (Agpat5)
4. Cytidine triphosphate + PA(18:1(9Z)/20:4(5Z,8Z,11Z,14Z)) => Pyrophosphate + CDP-DG(18:1(9Z)/20:4(5Z,8Z,11Z,14Z)); catalysed by Phosphatidate cytidylyltransferase 2 (Cds2)
5. CDP-DG(18:1(9Z)/20:4(5Z,8Z,11Z,14Z)) + Glycerol 3-phosphate => PGP(18:1(9Z)/20:4(5Z,8Z,11Z,14Z)) + Cytidine monophosphate; catalysed by CDP-diacylglycerol--glycerol-3-phosphate 3-phosphatidyltransferase, mitochondrial (Pgs1)